One subsystem of AGORA2 Salmonella enterica subsp enterica serovar Enteritidis str 648901 39 2, a genome-scale metabolic model of Salmonella enterica subsp enterica serovar Enteritidis str 648901 39 2, version 2.01: 192 reactions and 65 genes (part 1 of 2).

1. CDPcholine:1-alkenyl-2-acylglycerol cholinephosphotransferase
   1-Alkenyl-2-acylglycerol + CDPcholine ⇌ Choline plasmalogen + CMP + H+  (cytosol)
   Genes: WP_000039997.1

2. Acetyl-CoA:1-alkyl-sn-glycero-3-phosphate 2-O-acetyltransferase
   1-alkyl-sn-glycerol 3-phosphate(1-) + Acetyl-CoA + H+ ⇌ 2-Acetyl-1-alkyl-sn-glycero-3-phosphate + CoA  (cytosol)
   Genes: WP_001263889.1 or SEEE1616_RS34355

3. 14-methyl-hexa-decanoyl-ACP[acyl-carrier-protein] transferase, EC 2.3.1.180
   14-methyl-hexa-decanoyl-ACP + CoA ⇌ acyl carrier protein + fa12coa,Anteiso-C17:0 CoA Anteisoheptadecanoyl-CoA  (cytosol)
   Genes: SEEE1616_RS26065 or WP_000191342.1
   MetaNetX MNXR53361

4. 2-methylbutanoyl-CoA[acyl-carrier-protein] transferase, EC 2.3.1.180
   2-methylbutanoyl-CoA(4-) + acyl carrier protein ⇌ 2-methylbutanoyl-ACP,2-methylbutyryl-ACP + CoA  (cytosol)
   Genes: WP_000191342.1 or SEEE1616_RS26065
   MetaNetX MNXR53357

5. 12-methyl-tetra-decanoyl-ACP[acyl-carrier-protein] transferase, EC 2.3.1.180
   12-methyl-tetra-decanoyl-ACP + CoA ⇌ acyl carrier protein + fa4coa,Anteiso-C15:0 CoA Anteisopentadecanoyl-CoA  (cytosol)
   Genes: SEEE1616_RS26065 or WP_000191342.1
   MetaNetX MNXR53360

6. 2-methylpropionyl-CoA[acyl-carrier-protein] transferase, EC 2.3.1.180
   acyl carrier protein + isobutyryl-CoA(4-) ⇌ 2-methylpropionyl-ACP,isobutyryl-ACP + CoA  (cytosol)
   Genes: SEEE1616_RS26065 or WP_000191342.1
   MetaNetX MNXR53359

7. 14-methyl-pentadecanoyl-ACP[acyl-carrier-protein] transferase, EC 2.3.1.180
   14-methyl-pentadecanoyl-ACP + CoA ⇌ acyl carrier protein + fa6coa,Iso-C16:0 CoA Isohexadecanoyl-CoA  (cytosol)
   Genes: WP_000191342.1 or SEEE1616_RS26065
   MetaNetX MNXR53365

8. 15-methyl-hexa-decanoyl-ACP[acyl-carrier-protein] transferase, EC 2.3.1.180
   15-methyl-hexa-decanoyl-ACP + CoA ⇌ acyl carrier protein + fa11coa, Iso-C17:0 CoA Isoheptadecanoyl-CoA  (cytosol)
   Genes: WP_000191342.1 or SEEE1616_RS26065
   MetaNetX MNXR53363

9. 13-methyl-tetra-decanoyl-ACP[acyl-carrier-protein] transferase, EC 2.3.1.180
   13-methyl-tetra-decanoyl-ACP + CoA ⇌ acyl carrier protein + fa3coa,Iso-C15:0 CoA Isopentadecanoyl-CoA  (cytosol)
   Genes: SEEE1616_RS26065 or WP_000191342.1
   MetaNetX MNXR53362

10. 12-methyl-tridecanoyl-ACP[acyl-carrier-protein] transferase, EC 2.3.1.180
   12-methyl-tridecanoyl-ACP + CoA ⇌ acyl carrier protein + fa1coa,Iso-C14:0 CoA Isotetradecanoyl-CoA  (cytosol)
   Genes: SEEE1616_RS26065 or WP_000191342.1
   MetaNetX MNXR53364

11. 3-methylbutanoyl-CoA[acyl-carrier-protein] transferase, EC 2.3.1.180
   acyl carrier protein + Isovaleryl-CoA ⇌ 3-methylbutanoyl-ACP,isovaleryl-ACP + CoA  (cytosol)
   Genes: SEEE1616_RS26065 or WP_000191342.1
   MetaNetX MNXR53358

12. hexadecanoyl-ACP[acyl-carrier-protein] transferase, EC 2.3.1.180
   CoA + Palmitoyl-ACP (n-C16:0ACP) ⇌ acyl carrier protein + Palmitoyl-CoA (n-C16:0CoA)  (cytosol)
   Genes: SEEE1616_RS26065 or WP_000191342.1
   MetaNetX MNXR78083

13. stearyl-ACP[acyl-carrier-protein] transferase, EC 2.3.1.180
   CoA + Octadecanoyl-ACP (n-C18:0ACP) ⇌ acyl carrier protein + Stearoyl-CoA (n-C18:0CoA)  (cytosol)
   Genes: WP_000191342.1 or SEEE1616_RS26065
   MetaNetX MNXR53368

14. tetradecanoyl-ACP[acyl-carrier-protein] transferase, EC 2.3.1.180
   CoA + Myristoyl-ACP (n-C14:0ACP) ⇌ acyl carrier protein + Tetradecanoyl-CoA (n-C14:0CoA)  (cytosol)
   Genes: SEEE1616_RS26065 or WP_000191342.1
   MetaNetX MNXR53366

15. myristoyl-1-acylglycerol-3-phosphate O-acyltransferase, EC 2.3.1.51
   1-tetradecanoyl-sn-glycerol 3-phosphate + Tetradecanoyl-CoA (n-C14:0CoA) → CoA + 1,2-ditetradecanoyl-sn-glycerol 3-phosphate  (cytosol)
   Genes: SEEE1616_RS36100 or WP_000965730.1
   MetaNetX MNXR94333

16. CDP-diacylglycerol synthetase (n-C14:0), EC 2.7.7.41
   CTP + H+ + 1,2-ditetradecanoyl-sn-glycerol 3-phosphate → CDP-1,2-ditetradecanoylglycerol + Diphosphate  (cytosol)
   Genes: SEEE1616_RS35255 or WP_000922422.1
   MetaNetX MNXR82152

17. CDP-Diacylglycerol pyrophostatase (n-C14:0), EC 3.6.1.26
   CDP-1,2-ditetradecanoylglycerol + H2O → CMP + 2 H+ + 1,2-ditetradecanoyl-sn-glycerol 3-phosphate  (cytosol)
   Genes: WP_000750762.1 or SEEE1616_RS43590
   MetaNetX MNXR81884

18. Phosphatidylglycerol synthase (n-C14:0), EC 2.7.8.5
   CDP-1,2-ditetradecanoylglycerol + Glycerol 3-phosphate → CMP + H+ + Phosphatidylglycerophosphate (ditetradecanoyl, n-C14:0)  (cytosol)
   Genes: WP_001160192.1 or SEEE1616_RS40395
   MetaNetX MNXR69693

19. phosphatidylglycerol phosphate phosphatase (n-C14:0), EC 3.1.3.27
   H2O + Phosphatidylglycerophosphate (ditetradecanoyl, n-C14:0) → Phosphatidylglycerol (ditetradecanoyl, n-C14:0) + phosphate  (cytosol)
   Genes: (WP_000154063.1 or SEEE1616_RS32135) or (SEEE1616_RS33560 or WP_000948651.1)
   MetaNetX MNXR94243

20. myristoyl-cardiolipin synthase, EC 2.7.8.-
   2 Phosphatidylglycerol (ditetradecanoyl, n-C14:0) ⇌ cardiolipin (tetratetradecanoyl, n-C14:0) + Glycerol  (cytosol)
   Genes: SEEE1616_RS44395 or SEEE1616_RS42575
   MetaNetX MNXR94338

21. palmitoyl-cardiolipin synthase, EC 2.7.8.-
   2 Phosphatidylglycerol (dihexadecanoyl, n-C16:0) ⇌ cardiolipin (tetrahexadecanoyl, n-C16:0) + Glycerol  (cytosol)
   Genes: SEEE1616_RS42575 or SEEE1616_RS44395
   MetaNetX MNXR80553

22. stearoyl-cardiolipin synthase, EC 2.7.8.-
   2 Phosphatidylglycerol (dioctadecanoyl, n-C18:0) ⇌ cardiolipin (tetraoctadecanoyl, n-C18:0) + Glycerol  (cytosol)
   Genes: SEEE1616_RS44395 or SEEE1616_RS42575
   MetaNetX MNXR80555

23. anteisopentadecanoyl-cardiolipin synthase, EC 2.7.8.-
   2 Phosphatidylglycerol (12-methyl-tetradecanoyl, anteiso-C15) ⇌ cardiolipin (12-methyl-tetradecanoyl, anteiso-C15) + Glycerol  (cytosol)
   Genes: SEEE1616_RS42575 or SEEE1616_RS44395
   MetaNetX MNXR80560

24. anteisoheptadecanoyl-cardiolipin synthase, EC 2.7.8.-
   2 Phosphatidylglycerol (14-methyl-hexadecanoyl, anteiso-C17) ⇌ cardiolipin (14-methyl-hexadecanoyl, anteiso-C17) + Glycerol  (cytosol)
   Genes: SEEE1616_RS44395 or SEEE1616_RS42575
   MetaNetX MNXR80557

25. isotetradecanoyl-cardiolipin synthase, EC 2.7.8.-
   2 Phosphatidylglycerol (12-methyltridecanoyl, iso-C14) ⇌ cardiolipin (12-methyl-tridecanoyl, iso-C14) + Glycerol  (cytosol)
   Genes: SEEE1616_RS44395 or SEEE1616_RS42575
   MetaNetX MNXR80558

26. isopentadecanoyl-cardiolipin synthase, EC 2.7.8.-
   2 Phosphatidylglycerol (13-methyltetradecanoyl, iso-C15) ⇌ cardiolipin (13-methyl-tetradecanoyl, iso-C15) + Glycerol  (cytosol)
   Genes: SEEE1616_RS42575 or SEEE1616_RS44395
   MetaNetX MNXR80559

27. isohexadecanoyl-cardiolipin synthase, EC 2.7.8.-
   2 Phosphatidylglycerol (14-methylpentadecanoyl, iso-C16) ⇌ cardiolipin (14-methyl-pentadecanoyl, iso-C16) + Glycerol  (cytosol)
   Genes: SEEE1616_RS44395 or SEEE1616_RS42575
   MetaNetX MNXR80561

28. isoheptadecanoyl-cardiolipin synthase, EC 2.7.8.-
   2 Phosphatidylglycerol (15-methyl-hexadecanoyl, iso-C17) ⇌ cardiolipin (15-methyl-hexadecanoyl, iso-C17) + Glycerol  (cytosol)
   Genes: SEEE1616_RS42575 or SEEE1616_RS44395
   MetaNetX MNXR80556

29. Glycerol dehydrogenase, EC 1.1.1.6
   Glycerol + NAD+ → glycerone + H+ + NADH  (cytosol)
   Genes: (SEEE1616_RS27280 or WP_000258844.1 or WP_000374031.1 or SEEE1616_RS28990 or SEEE1616_RS33440) or (SEEE1616_RS33440 or SEEE1616_RS28990 or WP_000374031.1 or SEEE1616_RS27280 or WP_000258844.1)
   MetaNetX MNXR69172

30. Glycerol Kinase, EC 2.7.1.30
   ATP + Glycerol → ADP + Glycerol 3-phosphate + H+  (cytosol)
   Genes: SEEE1616_RS27160 or WP_000136809.1
   Rhea 21647; KEGG R00847; MetaNetX MNXR100348

31. glycerol-3-phosphate acyltransferase (C12:0), EC 2.3.1.15
   Dodecanoyl-ACP (n-C12:0ACP) + Glycerol 3-phosphate → 1-acyl-sn-glycerol 3-phosphate(2-) + acyl carrier protein  (cytosol)
   Genes: (SEEE1616_RS46210 or WP_001272784.1) or (SEEE1616_RS28335 and SEEE1616_RS35945)
   MetaNetX MNXR55513

32. 1-tetradecanoyl-sn-glycerol 3-phosphate O-acyltransferase (n-C12:0), EC 2.3.1.51
   1-acyl-sn-glycerol 3-phosphate(2-) + Dodecanoyl-ACP (n-C12:0ACP) → acyl carrier protein + 1,2-didodecanoyl-sn-glycerol 3-phosphate  (cytosol)
   Genes: WP_000965730.1 or SEEE1616_RS36100
   MetaNetX MNXR68311

33. CDP-diacylglycerol synthetase (n-C12:0), EC 2.7.7.41
   CTP + H+ + 1,2-didodecanoyl-sn-glycerol 3-phosphate → CDP-1,2-didodecanoylglycerol + Diphosphate  (cytosol)
   Genes: SEEE1616_RS35255 or WP_000922422.1
   MetaNetX MNXR68647

34. CDP-Diacylglycerol pyrophostatase (n-C12:0), EC 3.6.1.26
   CDP-1,2-didodecanoylglycerol + H2O → CMP + 2 H+ + 1,2-didodecanoyl-sn-glycerol 3-phosphate  (cytosol)
   Genes: SEEE1616_RS43590 or WP_000750762.1
   MetaNetX MNXR68488

35. Phosphatidylglycerol synthase (n-C12:0), EC 2.7.8.5
   CDP-1,2-didodecanoylglycerol + Glycerol 3-phosphate → CMP + H+ + Phosphatidylglycerophosphate (didodecanoyl, n-C12:0)  (cytosol)
   Genes: SEEE1616_RS40395 or WP_001160192.1
   MetaNetX MNXR69692

36. phosphatidylglycerol phosphate phosphatase (n-C14:0), EC 3.1.3.27
   H2O + Phosphatidylglycerophosphate (didodecanoyl, n-C12:0) → Phosphatidylglycerol (didodecanoyl, n-C12:0) + phosphate  (cytosol)
   Genes: (SEEE1616_RS32135 or WP_000154063.1) or (WP_000948651.1 or SEEE1616_RS33560)
   MetaNetX MNXR69680

37. Lysophospholipase L1 (2-acylglycerophosphotidate, n-C12:0), EC 3.1.1.5
   1-acyl-sn-glycerol 3-phosphate(2-) + H2O → laurate + Glycerol 3-phosphate + H+  (cytosol)
   Genes: WP_000487682.1 or SEEE1616_RS34035
   MetaNetX MNXR3269

38. glycerol-3-phosphate acyltransferase (C14:0), EC 2.3.1.15
   Glycerol 3-phosphate + Myristoyl-ACP (n-C14:0ACP) → 1-tetradecanoyl-sn-glycerol 3-phosphate + acyl carrier protein  (cytosol)
   Genes: (WP_001272784.1 or SEEE1616_RS46210) or (SEEE1616_RS28335 and SEEE1616_RS35945)
   MetaNetX MNXR69065

39. 1-tetradecanoyl-sn-glycerol 3-phosphate O-acyltransferase (n-C14:0), EC 2.3.1.51
   1-tetradecanoyl-sn-glycerol 3-phosphate + Myristoyl-ACP (n-C14:0ACP) → acyl carrier protein + 1,2-ditetradecanoyl-sn-glycerol 3-phosphate  (cytosol)
   Genes: WP_000965730.1 or SEEE1616_RS36100
   MetaNetX MNXR81582

40. Lysophospholipase L1 (2-acylglycerophosphotidate, n-C14:0), EC 3.1.1.5
   1-tetradecanoyl-sn-glycerol 3-phosphate + H2O → Glycerol 3-phosphate + H+ + tetradecanoate (n-C14:0)  (cytosol)
   Genes: SEEE1616_RS34035 or WP_000487682.1
   MetaNetX MNXR3270

41. glycerol-3-phosphate acyltransferase (C14:1), EC 2.3.1.15
   Glycerol 3-phosphate + cis-tetradec-7-enoyl-[acyl-carrier protein] (n-C14:1) → 1-tetradec-7-enoyl-sn-glycerol 3-phosphate + acyl carrier protein  (cytosol)
   Genes: (WP_001272784.1 or SEEE1616_RS46210) or (SEEE1616_RS35945 and SEEE1616_RS28335)
   MetaNetX MNXR69066

42. 1-tetradec-7-enoyl-sn-glycerol 3-phosphate O-acyltransferase (n-C14:1), EC 2.3.1.51
   1-tetradec-7-enoyl-sn-glycerol 3-phosphate + cis-tetradec-7-enoyl-[acyl-carrier protein] (n-C14:1) → acyl carrier protein + 1,2-ditetradec-7-enoyl-sn-glycerol 3-phosphate  (cytosol)
   Genes: SEEE1616_RS36100 or WP_000965730.1
   MetaNetX MNXR68313

43. CDP-diacylglycerol synthetase (n-C14:1), EC 2.7.7.41
   CTP + H+ + 1,2-ditetradec-7-enoyl-sn-glycerol 3-phosphate → CDP-1,2-ditetradec-7-enoylglycerol + Diphosphate  (cytosol)
   Genes: WP_000922422.1 or SEEE1616_RS35255
   MetaNetX MNXR68649

44. CDP-Diacylglycerol pyrophostatase (n-C14:1), EC 3.6.1.26
   CDP-1,2-ditetradec-7-enoylglycerol + H2O → CMP + 2 H+ + 1,2-ditetradec-7-enoyl-sn-glycerol 3-phosphate  (cytosol)
   Genes: SEEE1616_RS43590 or WP_000750762.1
   MetaNetX MNXR68490

45. Phosphatidylglycerol synthase (n-C14:1), EC 2.7.8.5
   CDP-1,2-ditetradec-7-enoylglycerol + Glycerol 3-phosphate → CMP + H+ + Phosphatidylglycerophosphate (ditetradec-7-enoyl, n-C14:1)  (cytosol)
   Genes: SEEE1616_RS40395 or WP_001160192.1
   MetaNetX MNXR69694

46. phosphatidylglycerol phosphate phosphatase (n-C14:1), EC 3.1.3.27
   H2O + Phosphatidylglycerophosphate (ditetradec-7-enoyl, n-C14:1) → Phosphatidylglycerol (ditetradec-7-enoyl, n-C14:1) + phosphate  (cytosol)
   Genes: (WP_000154063.1 or SEEE1616_RS32135) or (SEEE1616_RS33560 or WP_000948651.1)
   MetaNetX MNXR94244

47. Lysophospholipase L1 (2-acylglycerophosphotidate, n-C14:1), EC 3.1.1.5
   1-tetradec-7-enoyl-sn-glycerol 3-phosphate + H2O → Glycerol 3-phosphate + H+ + tetradecenoate (n-C14:1)  (cytosol)
   Genes: SEEE1616_RS34035 or WP_000487682.1
   MetaNetX MNXR69333

48. glycerol-3-phosphate acyltransferase (C16:0), EC 2.3.1.15
   Glycerol 3-phosphate + Palmitoyl-ACP (n-C16:0ACP) → 1-hexadecanoyl-sn-glycerol 3-phosphate + acyl carrier protein  (cytosol)
   Genes: (WP_001272784.1 or SEEE1616_RS46210) or (SEEE1616_RS35945 and SEEE1616_RS28335)
   MetaNetX MNXR69067

49. palmitoyl-1-acylglycerol-3-phosphate O-acyltransferase, EC 2.3.1.51
   1-hexadecanoyl-sn-glycerol 3-phosphate + Palmitoyl-CoA (n-C16:0CoA) → CoA + 1,2-dihexadecanoyl-sn-glycerol 3-phosphate  (cytosol)
   Genes: SEEE1616_RS36100 or WP_000965730.1
   MetaNetX MNXR94332

50. CDP-diacylglycerol synthetase (n-C16:0), EC 2.7.7.41
   CTP + H+ + 1,2-dihexadecanoyl-sn-glycerol 3-phosphate → CDP-1,2-dihexadecanoylglycerol + Diphosphate  (cytosol)
   Genes: WP_000922422.1 or SEEE1616_RS35255
   MetaNetX MNXR82153

51. CDP-Diacylglycerol pyrophostatase (n-C16:0), EC 3.6.1.26
   CDP-1,2-dihexadecanoylglycerol + H2O → CMP + 2 H+ + 1,2-dihexadecanoyl-sn-glycerol 3-phosphate  (cytosol)
   Genes: WP_000750762.1 or SEEE1616_RS43590
   MetaNetX MNXR81885

52. Phosphatidylglycerol synthase (n-C16:0), EC 2.7.8.5
   CDP-1,2-dihexadecanoylglycerol + Glycerol 3-phosphate → CMP + H+ + Phosphatidylglycerophosphate (dihexadecanoyl, n-C16:0)  (cytosol)
   Genes: SEEE1616_RS40395 or WP_001160192.1
   MetaNetX MNXR69695

53. phosphatidylglycerol phosphate phosphatase (n-C16:0), EC 3.1.3.27
   H2O + Phosphatidylglycerophosphate (dihexadecanoyl, n-C16:0) → Phosphatidylglycerol (dihexadecanoyl, n-C16:0) + phosphate  (cytosol)
   Genes: (SEEE1616_RS32135 or WP_000154063.1) or (SEEE1616_RS33560 or WP_000948651.1)
   MetaNetX MNXR69683

54. 1-hexadecanoyl-sn-glycerol 3-phosphate O-acyltransferase (n-C16:0), EC 2.3.1.51
   1-hexadecanoyl-sn-glycerol 3-phosphate + Palmitoyl-ACP (n-C16:0ACP) → acyl carrier protein + 1,2-dihexadecanoyl-sn-glycerol 3-phosphate  (cytosol)
   Genes: WP_000965730.1 or SEEE1616_RS36100
   MetaNetX MNXR81583

55. Lysophospholipase L1 (2-acylglycerophosphotidate, n-C16:0), EC 3.1.1.5
   1-hexadecanoyl-sn-glycerol 3-phosphate + H2O → Glycerol 3-phosphate + H+ + Hexadecanoate (n-C16:0)  (cytosol)
   Genes: WP_000487682.1 or SEEE1616_RS34035
   MetaNetX MNXR69334

56. glycerol-3-phosphate acyltransferase (C16:1), EC 2.3.1.15
   Glycerol 3-phosphate + cis-hexadec-9-enoyl-[acyl-carrier protein] (n-C16:1) → 1-hexadec-9-enoyl-sn-glycerol 3-phosphate + acyl carrier protein  (cytosol)
   Genes: (WP_001272784.1 or SEEE1616_RS46210) or (SEEE1616_RS35945 and SEEE1616_RS28335)
   MetaNetX MNXR82925

57. 1-hexadec-7-enoyl-sn-glycerol 3-phosphate O-acyltransferase (n-C16:1), EC 2.3.1.51
   1-hexadec-9-enoyl-sn-glycerol 3-phosphate + cis-hexadec-9-enoyl-[acyl-carrier protein] (n-C16:1) → acyl carrier protein + 1,2-dihexadec-9-enoyl-sn-glycerol 3-phosphate  (cytosol)
   Genes: WP_000965730.1 or SEEE1616_RS36100
   MetaNetX MNXR81585

58. CDP-diacylglycerol synthetase (n-C16:1), EC 2.7.7.41
   CTP + H+ + 1,2-dihexadec-9-enoyl-sn-glycerol 3-phosphate → CDP-1,2-dihexadec-9-enoylglycerol + Diphosphate  (cytosol)
   Genes: WP_000922422.1 or SEEE1616_RS35255
   MetaNetX MNXR68652

59. CDP-Diacylglycerol pyrophostatase (n-C16:1), EC 3.6.1.26
   CDP-1,2-dihexadec-9-enoylglycerol + H2O → CMP + 2 H+ + 1,2-dihexadec-9-enoyl-sn-glycerol 3-phosphate  (cytosol)
   Genes: WP_000750762.1 or SEEE1616_RS43590
   MetaNetX MNXR68493

60. Phosphatidylglycerol synthase (n-C16:1), EC 2.7.8.5
   CDP-1,2-dihexadec-9-enoylglycerol + Glycerol 3-phosphate → CMP + H+ + Phosphatidylglycerophosphate (dihexadec-9-enoyl, n-C16:1)  (cytosol)
   Genes: WP_001160192.1 or SEEE1616_RS40395
   MetaNetX MNXR69697

61. phosphatidylglycerol phosphate phosphatase (n-C16:1), EC 3.1.3.27
   H2O + Phosphatidylglycerophosphate (dihexadec-9-enoyl, n-C16:1) → Phosphatidylglycerol (dihexadec-9-enoyl, n-C16:1) + phosphate  (cytosol)
   Genes: (WP_000154063.1 or SEEE1616_RS32135) or (SEEE1616_RS33560 or WP_000948651.1)
   MetaNetX MNXR69685

62. Lysophospholipase L1 (2-acylglycerophosphotidate, n-C16:1), EC 3.1.1.5
   1-hexadec-9-enoyl-sn-glycerol 3-phosphate + H2O → Glycerol 3-phosphate + H+ + Hexadecenoate (n-C16:1)  (cytosol)
   Genes: SEEE1616_RS34035 or WP_000487682.1
   MetaNetX MNXR80380

63. glycerol-3-phosphate acyltransferase (C18:0), EC 2.3.1.15
   Glycerol 3-phosphate + Octadecanoyl-ACP (n-C18:0ACP) → 1-octadecanoyl-sn-glycerol 3-phosphate + acyl carrier protein  (cytosol)
   Genes: (SEEE1616_RS46210 or WP_001272784.1) or (SEEE1616_RS35945 and SEEE1616_RS28335)
   MetaNetX MNXR82926

64. stearoyl-1-acylglycerol-3-phosphate O-acyltransferase, EC 2.3.1.51
   1-octadecanoyl-sn-glycerol 3-phosphate + Stearoyl-CoA (n-C18:0CoA) → CoA + 1,2-dioctadecanoyl-sn-glycerol 3-phosphate  (cytosol)
   Genes: SEEE1616_RS36100 or WP_000965730.1
   MetaNetX MNXR94334

65. CDP-diacylglycerol synthetase (n-C18:0), EC 2.7.7.41
   CTP + H+ + 1,2-dioctadecanoyl-sn-glycerol 3-phosphate → CDP-1,2-dioctadecanoylglycerol + Diphosphate  (cytosol)
   Genes: WP_000922422.1 or SEEE1616_RS35255
   MetaNetX MNXR82154

66. CDP-Diacylglycerol pyrophostatase (n-C18:0), EC 3.6.1.26
   CDP-1,2-dioctadecanoylglycerol + H2O → CMP + 2 H+ + 1,2-dioctadecanoyl-sn-glycerol 3-phosphate  (cytosol)
   Genes: SEEE1616_RS43590 or WP_000750762.1
   MetaNetX MNXR81886

67. Phosphatidylglycerol synthase (n-C18:0), EC 2.7.8.5
   CDP-1,2-dioctadecanoylglycerol + Glycerol 3-phosphate → CMP + H+ + Phosphatidylglycerophosphate (dioctadecanoyl, n-C18:0)  (cytosol)
   Genes: SEEE1616_RS40395 or WP_001160192.1
   MetaNetX MNXR69698

68. phosphatidylglycerol phosphate phosphatase (n-C18:0), EC 3.1.3.27
   H2O + Phosphatidylglycerophosphate (dioctadecanoyl, n-C18:0) → Phosphatidylglycerol (dioctadecanoyl, n-C18:0) + phosphate  (cytosol)
   Genes: (SEEE1616_RS32135 or WP_000154063.1) or (WP_000948651.1 or SEEE1616_RS33560)
   MetaNetX MNXR69686

69. Phosphatidylserine syntase (n-C18:0), EC 2.7.8.8
   CDP-1,2-dioctadecanoylglycerol + L-serine → CMP + H+ + phosphatidylserine (dioctadecanoyl, n-C18:0)  (cytosol)
   MetaNetX MNXR69817

70. Phosphatidylserine decarboxylase (n-C18:0), EC 4.1.1.65
   H+ + phosphatidylserine (dioctadecanoyl, n-C18:0) → CO2 + phosphatidylethanolamine (dioctadecanoyl, n-C18:0)  (cytosol)
   Genes: SEEE1616_RS45675
   MetaNetX MNXR69806

71. 1-octadecanoyl-sn-glycerol 3-phosphate O-acyltransferase (n-C18:0), EC 2.3.1.51
   1-octadecanoyl-sn-glycerol 3-phosphate + Octadecanoyl-ACP (n-C18:0ACP) → acyl carrier protein + 1,2-dioctadecanoyl-sn-glycerol 3-phosphate  (cytosol)
   Genes: WP_000965730.1 or SEEE1616_RS36100
   MetaNetX MNXR81586

72. Lysophospholipase L1 (2-acylglycerophosphotidate, n-C18:0), EC 3.1.1.5
   1-octadecanoyl-sn-glycerol 3-phosphate + H2O → Glycerol 3-phosphate + H+ + octadecanoate (n-C18:0)  (cytosol)
   Genes: WP_000487682.1 or SEEE1616_RS34035
   MetaNetX MNXR69336

73. glycerol-3-phosphate acyltransferase (C18:1), EC 2.3.1.15
   Glycerol 3-phosphate + cis-octadec-11-enoyl-[acyl-carrier protein] (n-C18:1) → 1-octadec-11-enoyl-sn-glycerol 3-phosphate + acyl carrier protein  (cytosol)
   Genes: (SEEE1616_RS46210 or WP_001272784.1) or (SEEE1616_RS28335 and SEEE1616_RS35945)
   MetaNetX MNXR82928

74. 1-octadec-7-enoyl-sn-glycerol 3-phosphate O-acyltransferase (n-C18:1), EC 2.3.1.51
   1-octadec-11-enoyl-sn-glycerol 3-phosphate + cis-octadec-11-enoyl-[acyl-carrier protein] (n-C18:1) → acyl carrier protein + 1,2-dioctadec-11-enoyl-sn-glycerol 3-phosphate  (cytosol)
   Genes: SEEE1616_RS36100 or WP_000965730.1
   MetaNetX MNXR81588

75. CDP-diacylglycerol synthetase (n-C18:1), EC 2.7.7.41
   CTP + H+ + 1,2-dioctadec-11-enoyl-sn-glycerol 3-phosphate → CDP-1,2-dioctadec-11-enoylglycerol + Diphosphate  (cytosol)
   Genes: WP_000922422.1 or SEEE1616_RS35255
   MetaNetX MNXR68654

76. CDP-Diacylglycerol pyrophostatase (n-C18:1), EC 3.6.1.26
   CDP-1,2-dioctadec-11-enoylglycerol + H2O → CMP + 2 H+ + 1,2-dioctadec-11-enoyl-sn-glycerol 3-phosphate  (cytosol)
   Genes: WP_000750762.1 or SEEE1616_RS43590
   MetaNetX MNXR68495

77. Phosphatidylglycerol synthase (n-C18:1), EC 2.7.8.5
   CDP-1,2-dioctadec-11-enoylglycerol + Glycerol 3-phosphate → CMP + H+ + Phosphatidylglycerophosphate (dioctadec-11-enoyl, n-C18:1)  (cytosol)
   Genes: SEEE1616_RS40395 or WP_001160192.1
   MetaNetX MNXR69699

78. phosphatidylglycerol phosphate phosphatase (n-C18:1), EC 3.1.3.27
   H2O + Phosphatidylglycerophosphate (dioctadec-11-enoyl, n-C18:1) → Phosphatidylglycerol (dioctadec-11-enoyl, n-C18:1) + phosphate  (cytosol)
   Genes: (SEEE1616_RS32135 or WP_000154063.1) or (SEEE1616_RS33560 or WP_000948651.1)
   MetaNetX MNXR69687

79. Lysophospholipase L1 (2-acylglycerophosphotidate, n-C18:1), EC 3.1.1.5
   1-octadec-11-enoyl-sn-glycerol 3-phosphate + H2O → Glycerol 3-phosphate + H+ + octadecenoate (n-C18:1)  (cytosol)
   Genes: SEEE1616_RS34035 or WP_000487682.1
   MetaNetX MNXR69337

80. anteisopentadecanoyl-glycerol-3-phosphate O-acyltransferase, EC 2.3.1.15
   fa4coa,Anteiso-C15:0 CoA Anteisopentadecanoyl-CoA + Glycerol 3-phosphate + H+ → 1-anteisopentadecanoyl-sn-glycerol 3-phosphate (12-methyl-tetradecanoyl, anteiso-C15) + CoA  (cytosol)
   Genes: (WP_001272784.1 or SEEE1616_RS46210) or (SEEE1616_RS28335 and SEEE1616_RS35945)
   MetaNetX MNXR28666

81. anteisopentadecanoyl-1-acylglycerol-3-phosphate O-acyltransferase, EC 2.3.1.51
   1-anteisopentadecanoyl-sn-glycerol 3-phosphate (12-methyl-tetradecanoyl, anteiso-C15) + fa4coa,Anteiso-C15:0 CoA Anteisopentadecanoyl-CoA → CoA + H+ + 1,2-dianteisopentadecanoyl-sn-glycerol 3-phosphate (12-methyl-tetradecanoyl, anteiso-C15)  (cytosol)
   Genes: SEEE1616_RS36100 or WP_000965730.1
   MetaNetX MNXR28675

82. anteisopentadecanoyl-phosphatidate cytidylyltransferase, EC 2.7.7.41
   CTP + H+ + 1,2-dianteisopentadecanoyl-sn-glycerol 3-phosphate (12-methyl-tetradecanoyl, anteiso-C15) → CDP-1,2-dianteisopentadecanoylglycerol (12-methyl-tetradecanoyl, anteiso-C15) + Diphosphate  (cytosol)
   Genes: SEEE1616_RS35255 or WP_000922422.1
   MetaNetX MNXR80505

83. anteisopentadecanoyl-CDPdiacylglycerolsn-glycerol-3-phosphate 3-phosphatidyltransferase, EC 2.7.8.5
   CDP-1,2-dianteisopentadecanoylglycerol (12-methyl-tetradecanoyl, anteiso-C15) + Glycerol 3-phosphate → CMP + H+ + Phosphatidylglycerophosphate (12-methyl-tetradecanoyl, anteiso-C15)  (cytosol)
   Genes: SEEE1616_RS40395 or WP_001160192.1
   MetaNetX MNXR28720

84. anteisopentadecanoyl-Phosphatidylglycerophosphate phosphohydrolase, EC 3.1.3.27
   H2O + Phosphatidylglycerophosphate (12-methyl-tetradecanoyl, anteiso-C15) → Phosphatidylglycerol (12-methyl-tetradecanoyl, anteiso-C15) + phosphate  (cytosol)
   Genes: (SEEE1616_RS32135 or WP_000154063.1) or (WP_000948651.1 or SEEE1616_RS33560)
   MetaNetX MNXR28726

85. anteisoheptadecanoyl-glycerol-3-phosphate O-acyltransferase, EC 2.3.1.15
   fa12coa,Anteiso-C17:0 CoA Anteisoheptadecanoyl-CoA + Glycerol 3-phosphate → 1-anteisoheptadecanoyl-sn-glycerol 3-phosphate (14-methyl-hexadecanoyl, anteiso-C17) + CoA  (cytosol)
   Genes: (WP_001272784.1 or SEEE1616_RS46210) or (SEEE1616_RS28335 and SEEE1616_RS35945)
   MetaNetX MNXR28663

86. anteisoheptadecanoyl-1-acylglycerol-3-phosphate O-acyltransferase, EC 2.3.1.51
   1-anteisoheptadecanoyl-sn-glycerol 3-phosphate (14-methyl-hexadecanoyl, anteiso-C17) + fa12coa,Anteiso-C17:0 CoA Anteisoheptadecanoyl-CoA → CoA + 1,2-dianteisoheptadecanoyl-sn-glycerol 3-phosphate (14-methyl-hexadecanoyl, anteiso-C17)  (cytosol)
   Genes: WP_000965730.1 or SEEE1616_RS36100
   MetaNetX MNXR28671

87. anteisoheptadecanoyl-phosphatidate cytidylyltransferase, EC 2.7.7.41
   CTP + H+ + 1,2-dianteisoheptadecanoyl-sn-glycerol 3-phosphate (14-methyl-hexadecanoyl, anteiso-C17) → CDP-1,2-dianteisoheptadecanoylglycerol (14-methyl-hexadecanoyl, anteiso-C17) + Diphosphate  (cytosol)
   Genes: WP_000922422.1 or SEEE1616_RS35255
   MetaNetX MNXR80502

88. anteisoheptadecanoyl-CDPdiacylglycerolsn-glycerol-3-phosphate 3-phosphatidyltransferase, EC 2.7.8.5
   CDP-1,2-dianteisoheptadecanoylglycerol (14-methyl-hexadecanoyl, anteiso-C17) + Glycerol 3-phosphate → CMP + H+ + Phosphatidylglycerophosphate (14-methyl-hexadecanoyl, anteiso-C17)  (cytosol)
   Genes: WP_001160192.1 or SEEE1616_RS40395
   MetaNetX MNXR28717

89. anteisoheptadecanoyl-Phosphatidylglycerophosphate phosphohydrolase, EC 3.1.3.27
   H2O + Phosphatidylglycerophosphate (14-methyl-hexadecanoyl, anteiso-C17) → Phosphatidylglycerol (14-methyl-hexadecanoyl, anteiso-C17) + phosphate  (cytosol)
   Genes: (WP_000154063.1 or SEEE1616_RS32135) or (SEEE1616_RS33560 or WP_000948651.1)
   MetaNetX MNXR28723

90. anteisoheptadecanoyl-CDPdiacylglycerol-serine O-phosphatidyltransferase, EC 2.7.8.8
   CDP-1,2-dianteisoheptadecanoylglycerol (14-methyl-hexadecanoyl, anteiso-C17) + L-serine → CMP + H+ + Phosphatidylserine (14-methyl-hexadecanoyl, anteiso-C17)  (cytosol)
   MetaNetX MNXR28684

91. anteisoheptadecanoyl-phosphatidylserine decarboxylase, EC 4.1.1.65
   H+ + Phosphatidylserine (14-methyl-hexadecanoyl, anteiso-C17) → CO2 + Phosphatidylethanolamine (14-methyl-hexadecanoyl, anteiso-C17)  (cytosol)
   Genes: SEEE1616_RS45675
   MetaNetX MNXR28690

92. isotetradecanoyl-glycerol-3-phosphate O-acyltransferase, EC 2.3.1.15
   Glycerol 3-phosphate + H+ + fa1coa,Iso-C14:0 CoA Isotetradecanoyl-CoA → 1-isotetradecanoyl-sn-glycerol 3-phosphate (12-methyl-tridecanoyl, iso-C14) + CoA  (cytosol)
   Genes: (WP_001272784.1 or SEEE1616_RS46210) or (SEEE1616_RS28335 and SEEE1616_RS35945)
   MetaNetX MNXR28664

93. isotetradecanoyl-1-acylglycerol-3-phosphate O-acyltransferase, EC 2.3.1.51
   1-isotetradecanoyl-sn-glycerol 3-phosphate (12-methyl-tridecanoyl, iso-C14) + fa1coa,Iso-C14:0 CoA Isotetradecanoyl-CoA → CoA + H+ + 1,2-diisotetradecanoyl-sn-glycerol 3-phosphate (12-methyl-tridecanoyl, iso-C14)  (cytosol)
   Genes: SEEE1616_RS36100 or WP_000965730.1
   MetaNetX MNXR28673

94. isotetradecanoyl-phosphatidate cytidylyltransferase, EC 2.7.7.41
   CTP + H+ + 1,2-diisotetradecanoyl-sn-glycerol 3-phosphate (12-methyl-tridecanoyl, iso-C14) → CDP-1,2-diisotetradecanoylglycerol (12-methyl-tridecanoyl, iso-C14) + Diphosphate  (cytosol)
   Genes: WP_000922422.1 or SEEE1616_RS35255
   MetaNetX MNXR80503

95. isotetradecanoyl-CDPdiacylglycerolsn-glycerol-3-phosphate 3-phosphatidyltransferase, EC 2.7.8.5
   CDP-1,2-diisotetradecanoylglycerol (12-methyl-tridecanoyl, iso-C14) + Glycerol 3-phosphate → CMP + H+ + Phosphatidylglycerophosphate (12-methyltridecanoyl, iso-C14)  (cytosol)
   Genes: WP_001160192.1 or SEEE1616_RS40395
   MetaNetX MNXR28718

Subsystem: Glycerophospholipid metabolism